One subsystem of Pseudomonas_aeruginosa_PAO1_SEED_model (yw595/SEED), a genome-scale metabolic model of Pseudomonas aeruginosa PAO1: 10 reactions and 9 genes.
The model file names no subsystems; reactions are grouped by the subsystem or pathway that their identifiers have in BiGG, VMH, KEGG or MetaCyc, so a group may be only a fragment of its pathway.

- H2O + NAD + Acetaldehyde -> NADH + Acetate + 2 H+ in the cytosol. Acetaldehyde:NAD+ oxidoreductase (EC 1.2.1.5), encoded by PA5312,PA0219,PA1984,PA4022.
- ATP + CoA + Acetate + H+ <-> PPi + AMP + Acetyl-CoA in the cytosol. Acetate:CoA ligase (AMP-forming) (EC 6.2.1.1), encoded by PA2555,PA4733,PA0887.
- 2-Phospho-D-glycerate <-> H2O + Phosphoenolpyruvate in the cytosol. 2-Phospho-D-glycerate hydro-lyase (EC 4.2.1.11), encoded by eno [PA3635].
- ATP + Pyruvate <-> ADP + Phosphoenolpyruvate in the cytosol. ATP:pyruvate O2-phosphotransferase (EC 2.7.1.40), encoded by PA4329,PA1498.
- 2-Phospho-D-glycerate <-> 3-Phosphoglycerate in the cytosol. 2-Phospho-D-glycerate 2,3-phosphomutase (EC 5.4.2.4), encoded by pgm [PA5131].
- ATP + H+ + 3-Phosphoglycerate <-> ADP + 1,3-Bisphospho-D-glycerate in the cytosol. ATP:3-phospho-D-glycerate 1-phosphotransferase (EC 2.7.2.3), encoded by pgk [PA0552].
- Glucose-1-phosphate <-> D-glucose-6-phosphate in the cytosol. alpha-D-Glucose 1-phosphate 1,6-phosphomutase (EC 5.4.2.5), encoded by PA5322,PA5131.
- D-glucose-6-phosphate <-> beta-D-Glucose 6-phosphate in the cytosol. alpha-D-Glucose 6-phosphate ketol-isomerase (EC 5.1.3.15), encoded by pgi [PA4732].
- beta-D-Glucose 6-phosphate <-> D-fructose-6-phosphate in the cytosol. beta-D-Glucose 6-phosphate ketol-isomerase (EC 5.3.1.9), encoded by pgi [PA4732].
- ATP + Oxaloacetate + H+ -> ADP + CO2 + Phosphoenolpyruvate in the cytosol. ATP:oxaloacetate carboxy-lyase (transphosphorylating) (EC 4.1.1.49), encoded by pckA [PA5192].

Genes: PA2555,PA4733,PA0887, PA5312,PA0219,PA1984,PA4022, eno, pgi, pgk, pgm, PA5322,PA5131, pckA, PA4329,PA1498

Subsystem: Glycolysis / Gluconeogenesis